Lipids in Halomonas
Subsystem of HalomonasModelFBC (EnuhBlaise/Halomonas-elongata-Genome-Scale-Model), a genome-scale metabolic model of Halomonas. It holds 6 reactions and 3 genes.
The model file names no subsystems; reactions are grouped by the subsystem or pathway that their identifiers have in BiGG, VMH, KEGG or MetaCyc, so a group may be only a fragment of its pathway.

1. Acetyl CoA C acyltransferase  decanoyl CoA, EC 2.3.1.16
   Acetyl-CoA + Decanoyl CoA ⇌ 3-Oxododecanoyl-CoA + CoA  (cytosol)

2. Acetyl CoA C acyltransferase  dodecanoyl CoA
   Acetyl-CoA + Dodecanoyl CoA n C120CoA ⇌ 3-Oxotetradecanoyl-CoA + CoA  (cytosol)

3. Acyl CoA dehydrogenase  2 methylbutnoyl CoA, EC 1.3.99.2
   O2 + 2 2-Methylbutanoyl-CoA → 2 H2O + 2 Trans-2-Methylbut-2-enoyl-CoA  (cytosol)
   Genes: fig_2745_489_peg_2211

4. Acyl CoA dehydrogenase  decanoyl CoA, EC 1.1.1, 1.3.99.3
   NAD+ + Decanoyl CoA ⇌ Trans-Dec-2-enoyl-CoA + H+ + NADH  (cytosol)
   Genes: fig_2745_489_peg_2211

5. Acyl CoA dehydrogenase  dodecanoyl CoA
   NAD+ + Dodecanoyl CoA n C120CoA ⇌ H+ + NADH + Trans Dodec 2 enoyl CoA  (cytosol)
   Genes: fig_2745_489_peg_2211

6. B-ketoacyl synthetase (n-C14:0), EC 2.3.1.41
   Acetyl-CoA + 17 H+ + 6 Malonyl-CoA + 12 NADPH → 6 CO2 + 7 CoA + 5 H2O + 12 NADP+ + Tetradecanoate (n-C14:0)  (cytosol)
   Genes: fig_2745_489_peg_2661 or (fig_2745_489_peg_1063 and fig_2745_489_peg_2661)

Genes: fig_2745_489_peg_2211, fig_2745_489_peg_2661, fig_2745_489_peg_1063